Pathway: Nucleotide metabolism - Mycoplasmopsis phocirhinis
KEGG pathway mphi01232
Organism: Mycoplasmopsis phocirhinis (Prokaryotes > Bacteria > Mycoplasmatota > Mycoplasmopsis)
Genes are placed on KEGG's reference pathway by orthology. The organism may not use every step.
Only part of this genome's gene assignments is listed here.
Class: Pathway map

## Deoxyribonucleotide biosynthesis, ADP/GDP/CDP/UDP => dATP/dGTP/dCTP/dUTP (module M00053, partly present)
Step 1: ADP => dADP. dADP + Thioredoxin disulfide + H2O <=> Thioredoxin + ADP (R02017, EC 1.17.4.1). Catalysed by ribonucleoside-diphosphate reductase alpha chain: nrdE (EG856_00490); ribonucleoside-diphosphate reductase beta chain: nrdF (EG856_00480).
Step 2: dADP <=> dATP. Reaction R01137.
Step 3: New starting compound: GDP => dGDP. dGDP + Thioredoxin disulfide + H2O <=> GDP + Thioredoxin (R02019, EC 1.17.4.1). Catalysed by ribonucleoside-diphosphate reductase alpha chain: nrdE; ribonucleoside-diphosphate reductase beta chain: nrdF.
Step 4: dGDP <=> dGTP. Reaction R01857.
Step 5: New starting compound: CDP => dCDP. dCDP + Thioredoxin disulfide + H2O <=> Thioredoxin + CDP (R02024, EC 1.17.4.1). Catalysed by ribonucleoside-diphosphate reductase alpha chain: nrdE; ribonucleoside-diphosphate reductase beta chain: nrdF.
Step 6: dCDP <=> dCTP. Reaction R02326.
Step 7: New starting compound: UDP <=> dUDP. dUDP + Thioredoxin disulfide + H2O <=> Thioredoxin + UDP (R02018, EC 1.17.4.1). Catalysed by ribonucleoside-diphosphate reductase alpha chain: nrdE; ribonucleoside-diphosphate reductase beta chain: nrdF.
Step 8: dUDP <=> dUTP. Reaction R02331.

## Further reactions
Inosine <=> Hypoxanthine. Inosine + Orthophosphate <=> Hypoxanthine + alpha-D-Ribose 1-phosphate (R01863, EC 2.4.2.1). Catalysed by purine-nucleoside phosphorylase: deoD (EG856_01600).
Guanosine <=> Guanine. Guanosine + Orthophosphate <=> Guanine + alpha-D-Ribose 1-phosphate (R02147, EC 2.4.2.1). Catalysed by purine-nucleoside phosphorylase: deoD.
Hypoxanthine => IMP. IMP + Diphosphate <=> Hypoxanthine + 5-Phospho-alpha-D-ribose 1-diphosphate (R01132, EC 2.4.2.8). Catalysed by hypoxanthine phosphoribosyltransferase: hpt (EG856_02385).
Deoxyguanosine <=> Guanine. Deoxyguanosine + Orthophosphate <=> Guanine + 2-Deoxy-D-ribose 1-phosphate (R01969, EC 2.4.2.1). Catalysed by purine-nucleoside phosphorylase: deoD.
Guanine => GMP. GMP + Diphosphate <=> Guanine + 5-Phospho-alpha-D-ribose 1-diphosphate (R01229, EC 2.4.2.8). Catalysed by hypoxanthine phosphoribosyltransferase: hpt.
Uracil => UMP. UMP + Diphosphate <=> Uracil + 5-Phospho-alpha-D-ribose 1-diphosphate (R00966, EC 2.4.2.9). Catalysed by uracil phosphoribosyltransferase: EG856_01155.
CMP <=> CDP. ATP + CMP <=> ADP + CDP (R00512, EC 2.7.4.25). Catalysed by CMP/dCMP kinase: EG856_00365.
Cytidine => Uridine. Cytidine + H2O <=> Uridine + Ammonia (R01878, EC 3.5.4.5). Catalysed by cytidine deaminase: cdd (EG856_02970).
dCMP => dUMP. dCMP + H2O <=> dUMP + Ammonia (R01663, EC 3.5.4.12). Catalysed by dCMP deaminase: EG856_00870.
Deoxyuridine => dUMP. ATP + Deoxyuridine <=> ADP + dUMP (R02099, EC 2.7.1.21). Catalysed by thymidine kinase: EG856_01415.
dCMP <=> dCDP. ATP + dCMP <=> ADP + dCDP (R01665, EC 2.7.4.25). Catalysed by CMP/dCMP kinase: EG856_00365.
Deoxycytidine => Deoxyuridine. Deoxycytidine + H2O <=> Deoxyuridine + Ammonia (R02485, EC 3.5.4.5). Catalysed by cytidine deaminase: cdd.
Thymidine => dTMP. ATP + Thymidine <=> ADP + dTMP (R01567, EC 2.7.1.21). Catalysed by thymidine kinase: EG856_01415.
Adenosine <=> Adenine. Adenosine + Orthophosphate <=> Adenine + alpha-D-Ribose 1-phosphate (R01561, EC 2.4.2.1). Catalysed by purine-nucleoside phosphorylase: deoD.
Xanthine => Xanthosine 5'-phosphate. Xanthosine 5'-phosphate + Diphosphate <=> Xanthine + 5-Phospho-alpha-D-ribose 1-diphosphate (R02142, EC 2.4.2.8). Catalysed by hypoxanthine phosphoribosyltransferase: hpt.
Xanthosine <=> Xanthine. Xanthosine + Orthophosphate <=> Xanthine + alpha-D-Ribose 1-phosphate (R02297, EC 2.4.2.1). Catalysed by purine-nucleoside phosphorylase: deoD.
Deoxyinosine <=> Hypoxanthine. Deoxyinosine + Orthophosphate <=> Hypoxanthine + 2-Deoxy-D-ribose 1-phosphate (R02748, EC 2.4.2.1). Catalysed by purine-nucleoside phosphorylase: deoD.
Deoxyadenosine <=> Adenine. Deoxyadenosine + Orthophosphate <=> Adenine + 2-Deoxy-D-ribose 1-phosphate (R02557, EC 2.4.2.1). Catalysed by purine-nucleoside phosphorylase: deoD.
